KBase model GCF_000801275.2: Pantothenate and CoA biosynthesis
Organism: Vibrio nigripulchritudo
12 reactions and 10 genes.
The model file names no subsystems; reactions are grouped by the subsystem or pathway that their identifiers have in BiGG, VMH, KEGG or MetaCyc, so a group may be only a fragment of its pathway.

1. ATP:pantothenate 4'-phosphotransferase (rxn12510_c0), EC 2.7.1.33
   ATP + PAN <=> ADP + H+ + 4-phosphopantothenate  (cytosol)
   Genes: VIBNI_RS15845

2. (R)-4'-Phosphopantothenate:L-cysteine ligase (rxn09177_c0), EC 6.3.2.5
   CTP + L-Cysteine + 4-phosphopantothenate => PPi + CMP + 2 H+ + (R)-4'-Phosphopantothenoyl-L-cysteine  (cytosol)
   Genes: VIBNI_RS17610

3. N-[(R)-4'-Phosphopantothenoyl]-L-cysteine carboxy-lyase (rxn02341_c0), EC 4.1.1.36
   H+ + (R)-4'-Phosphopantothenoyl-L-cysteine => CO2 + Phosphopantetheine  (cytosol)
   Genes: VIBNI_RS17610

4. ATP:pantetheine-4'-phosphate adenylyltransferase (rxn02175_c0), EC 2.7.7.3
   ATP + Phosphopantetheine <=> PPi + Dephospho-CoA  (cytosol)
   Genes: VIBNI_RS17575

5. ATP:dephospho-CoA 3'-phosphotransferase (rxn00100_c0), EC 2.7.1.24
   ATP + Dephospho-CoA => ADP + CoA + H+  (cytosol)
   Genes: VIBNI_RS00865

6. (R)-4'-Phosphopantothenate:L-cysteine ligase (rxn12512_c0), EC 6.3.2.5, 6.3.2.51
   ATP + L-Cysteine + 4-phosphopantothenate => PPi + AMP + 2 H+ + (R)-4'-Phosphopantothenoyl-L-cysteine  (cytosol)
   Genes: VIBNI_RS17610

7. (R)-Pantoate:NADP+ 2-oxidoreductase (rxn01790_c0), EC 1.1.1.169
   NADP + Pantoate <=> NADPH + H+ + 2-Dehydropantoate  (cytosol)
   Genes: VIBNI_RS16670 or VIBNI_RS02715

8. 5,10-Methylenetetrahydrofolate:3-methyl-2-oxobutanoate hydroxymethyltransferase (rxn00912_c0), EC 2.1.2.11
   H2O + 3-Methyl-2-oxobutanoate + 5-10-Methylenetetrahydrofolate <=> Tetrahydrofolate + 2-Dehydropantoate  (cytosol)
   Genes: VIBNI_RS13550

9. 2,3-Dihydroxy-3-methylbutanoate:NADP+ oxidoreductase (isomerizing) (rxn02186_c0), EC 1.1.1.86
   NADPH + H+ + ALCTT <=> NADP + 2,3-Dihydroxy-isovalerate  (cytosol)
   Genes: VIBNI_RS16670

10. 2,3-Dihydroxy-3-methylbutanoate hydro-lyase (rxn00898_c0), EC 4.2.1.9
   2,3-Dihydroxy-isovalerate => H2O + 3-Methyl-2-oxobutanoate  (cytosol)
   Genes: VIBNI_RS18375

11. [Acyl-carrier-protein] 4'-pantetheine-phosphohydrolase (rxn06022_c0), EC 3.1.4.14
   H2O + ACP => 2 H+ + Phosphopantetheine + apo-ACP  (cytosol)
   Genes: VIBNI_RS22880

12. CoA:apo-[acyl-carrier-protein] pantetheinephosphotransferase (rxn06023_c0), EC 2.7.8.-, 2.7.8.7
   CoA + apo-ACP <=> Adenosine 3-5-bisphosphate + ACP  (cytosol)
   Genes: VIBNI_RS00580